SRR9274647.asm1 (Gibbons-Lab/2021_microbiome_course_data): Central Metabolism
Organism: an organism or community that the file does not name
3 reactions and 4 genes.
The model file names no subsystems; reactions are grouped by the subsystem or pathway that their identifiers have in BiGG, VMH, KEGG or MetaCyc, so a group may be only a fragment of its pathway.

reaction | equation | compartment | EC | gene rule | PMID
13PPDH: 1,3-propanediol dehydrogenase | 3-Hydroxypropanal + H+ + Nicotinamide adenine dinucleotide - reduced <=> 1,3-Propanediol + Nicotinamide adenine dinucleotide | cytosol | 1.1.1.202 | k141_28_292 | -
FRD2rpp: Fumarate reductase / succinate dehydrogenase (irreversible) (periplasmic, membrane potential dissipating) | 2 H+ [periplasm] + Menaquinone 8 [cytosol] + Succinate [cytosol] => Fumarate [cytosol] + 2 H+ [cytosol] + Menaquinol 8 [cytosol] | several | - | k141_28_73 and k141_28_74 | -
PPDK: Pyruvate,phosphate dikinase. | ATP + Phosphate + Pyruvate => AMP + H+ + Phosphoenolpyruvate + Diphosphate | cytosol | 2.7.9.1 | k141_12_16 | -

Genes: k141_28_292, k141_28_73, k141_28_74, k141_12_16